C_difficile (behzadk/ParaGEM): Glycerolipid metabolism
Organism: an organism or community that the file does not name
3 reactions and 3 genes.
The model file names no subsystems; reactions are grouped by the subsystem or pathway that their identifiers have in BiGG, VMH, KEGG or MetaCyc, so a group may be only a fragment of its pathway.

- D-Glyceraldehyde + H+ + NADPH -> Glycerol + NADP+ in the cytosol. Alcohol dehydrogenase  glycerol  NADP (EC 1.1.1.72), encoded by CAJ67394_1.
- ATP + Dihydroxyacetone -> ADP + Dihydroxyacetone phosphate + H+ in the cytosol. Dihydroxyacetone kinase (EC 2.7.1.29), encoded by CAJ66849_1.
- D-Glyceraldehyde + H2O + NAD+ -> (R)-Glycerate + 2 H+ + NADH in the cytosol. D-Glyceraldehyde dehydrogenase (EC 1.2.1.3), encoded by CAJ69091_1.